eciML1515_batch (ecModels, model), a genome-scale metabolic model of Escherichia coli str. K-12 substr. MG1655: subsystems with one or two reactions
The model file names no subsystems; reactions are grouped by the subsystem or pathway that their identifiers have in BiGG, VMH, KEGG or MetaCyc, so a group may be only a fragment of its pathway.

Nucleotides and nucleic acids
1. Uricase (URIC), EC 1.7.3.3
   O2 + 2 H2O + Urate -> Hydrogen peroxide + CO2 + Allantoin  (cytosol)

Threonine and Lysine Metabolism
1. L-2-amino-3-oxobutanoate decarboxylation (spontaneous) (AOBUTDs), EC 1.1.1.381
   H+ + L-2-Amino-3-oxobutanoate -> Aminoacetone + CO2  (cytosol)
   Genes: none (spontaneous)

Arginine and proline metabolism
1. L-glutamate 5-semialdehyde dehydratase (spontaneous) (G5SADs)
   L-Glutamate 5-semialdehyde -> H+ + 1-Pyrroline-5-carboxylate + H2O  (cytosol)
   Genes: none (spontaneous)

Folate Metabolism
1. Formate-tetrahydrofolate ligase (FTHFLi), EC 6.3.4.3
   ATP + 5,6,7,8-Tetrahydrofolate + Formate -> 10-Formyltetrahydrofolate + ADP + Phosphate  (cytosol)

Biomass and maintenance functions
1. ATP maintenance requirement (ATPM), EC 3.6.1.5, 3.6.3.34, 3.6.3.20, 3.6.3.53, 3.6.3.8, 3.6.3.32, 3.6.4.12, 3.6.3.48, 3.6.3.40, 3.6.3.9, 3.6.3.23, 3.6.3.22, 3.6.3.54, 3.6.3.1, 3.6.1.8, 3.6.3.29, 3.6.3.17, 3.6.3.50, 3.6.3.39, 3.6.3.19, 3.6.3.4, 3.6.3.35, 3.6.3.16, 3.6.4.4, 3.6.3.37, 3.6.4.8, 3.6.3.31, 3.6.3.6, 3.6.4.5, 3.6.3.52, 3.6.3.2, 3.6.3.14, 3.6.3.51, 3.6.3.25, 3.6.3.38, 3.6.3.33, 3.6.3.43, 3.6.4.10, 3.6.4.13, 3.6.3.3, 3.6.3.10, 3.6.3.24, 3.6.3.44, 3.6.3.15, 3.6.3.5, 3.6.1.3, 3.6.1.15, 3.6.4.2, 3.6.4.3, 3.6.3.42, 3.6.3.11, 3.6.3.28, 3.6.3.30, 3.6.4.1, 3.6.4.11, 3.6.3.47, 3.6.4.6, 3.6.3.36, 3.6.3.21, 3.6.3.12, 3.6.3.18, 3.6.3.26, 3.6.3.27, 3.6.3.7, 3.6.4.9, 3.6.4.7, 3.6.3.46, 3.6.3.41, 3.6.3.49
   ATP + H2O -> H+ + ADP + Phosphate  (cytosol)
2. E. coli biomass objective function (iML1515) - WT - with 75.37 GAM estimate (BIOMASS_Ec_iML1515_WT_75p37M)
   0.000223 10-Formyltetrahydrofolate [cytosol] + 0.000223 Pyridoxal 5'-phosphate [cytosol] + 0.000605 Two disacharide linked murein units, tripeptide crosslinked tetrapeptide (A2pm->D-ala) (middle of chain) [periplasm] + 0.246506 L-Threonine [cytosol] + 0.00229 Cardiolipin (tetrahexadec-9-enoyl, n-C16:1) [periplasm] + 0.000223 Adenosylcobalamin [cytosol] + 0.000223 Reduced glutathione [cytosol] + 0.000223 Thiamine diphosphate [cytosol] + 0.000307 Nickel [cytosol] + 0.000658 Manganese [cytosol] + 7e-06 Molybdopterin guanine dinucleotide [cytosol] + 0.000223 Siroheme [cytosol] + 0.209684 L-Serine [cytosol] + 0.129799 CTP [cytosol] + 0.000279 Acetyl-CoA [cytosol] + 0.28742 L-Arginine [cytosol] + 0.234232 L-Aspartate [cytosol] + 0.001345 Two linked disacharide tripeptide murein units (uncrosslinked, middle of chain) [periplasm] + 0.000223 5-Methyltetrahydrofolate [cytosol] + 0.001787 NAD+ [cytosol] + 0.008253 Magnesium [cytosol] + 0.149336 L-Methionine [cytosol] + 0.012379 Ammonium [cytosol] + 0.000223 Chorismate [cytosol] + 0.000324 Zinc [cytosol] + 0.000223 Ubiquinol-8 [cytosol] + 0.133993 L-Tyrosine [cytosol] + 0.088988 L-Cysteine [cytosol] + 0.000223 S-Adenosyl-L-methionine [cytosol] + 0.055234 L-Tryptophan [cytosol] + 0.333448 L-Lysine [cytosol] + 75.5522 ATP [cytosol] + 0.000223 5,6,7,8-Tetrahydrofolate [cytosol] + 0.024805 DTTP [cytosol] + 0.044164 Phosphatidylethanolamine [periplasm] + 0.010599 Phosphatidylglycerol (dihexadecanoyl, n-C16:0) [periplasm] + 0.154187 Glycogen [cytosol] + 0.025612 DCTP [cytosol] + 0.002944 Cardiolipin (tetrahexadecanoyl, n-C16:0) [periplasm] + 0.00118 Cardiolipin (tetraoctadec-11-enoyl, n-C18:1) [periplasm] + 0.008151 Core oligosaccharide lipid A [extracellular space] + 0.017704 Phosphatidylethanolamine (dioctadec-11-enoyl, n-C18:1) [periplasm] + 2.4e-05 Co2+ [cytosol] + 0.140101 UTP [cytosol] + 0.18569 Potassium [cytosol] + 0.006388 Fe2+ [cytosol] + 0.024805 DATP [cytosol] + 0.000112 NADP [cytosol] + 0.255712 L-Glutamate [cytosol] + 0.006744 Spermidine [cytosol] + 0.282306 L-Isoleucine [cytosol] + 0.000223 Heme O [cytosol] + 0.005381 Two linked disacharide tetrapeptide murein units (uncrosslinked, middle of chain) [periplasm] + 0.255712 L-Glutamine [cytosol] + 0.004249 Phosphatidylglycerol (dioctadec-11-enoyl, n-C18:1) [periplasm] + 0.007428 Fe3+ [cytosol] + 7e-06 Molybdopterin cytosine dinucleotide [cytosol] + 0.499149 L-Alanine [cytosol] + 0.180021 L-Phenylalanine [cytosol] + 0.000223 5,10-Methylenetetrahydrofolate [cytosol] + 0.000223 2-Demethylmenaquinol 8 [cytosol] + 0.000674 Copper [cytosol] + 3e-06 Lipoate (protein bound) [cytosol] + 5.5e-05 Undecaprenyl diphosphate [cytosol] + 70.0288 H2O [cytosol] + 0.004952 Calcium [cytosol] + 0.595297 Glycine [cytosol] + 3.1e-05 Malonyl CoA [cytosol] + 0.005448 Two disacharide linked murein units, tetrapeptide corsslinked tetrapeptide (A2pm->D-ala) (middle of chain) [periplasm] + 0.000223 Menaquinol 8 [cytosol] + 0.004952 Chloride [cytosol] + 0.03435 Phosphatidylethanolamine [periplasm] + 0.092056 L-Histidine [cytosol] + 2.5e-05 [2Fe-2S] iron-sulfur cluster [cytosol] + 0.000223 Riboflavin [cytosol] + 0.008244 Phosphatidylglycerol (dihexadec-9-enoyl, n-C16:1) [periplasm] + 0.004126 Sulfate [cytosol] + 0.03327 Putrescine [cytosol] + 0.209121 GTP [cytosol] + 2e-06 Biotin [cytosol] + 0.000223 Protoheme [cytosol] + 0.000335 NADPH [cytosol] + 0.411184 L-Valine [cytosol] + 0.214798 L-Proline [cytosol] + 7e-06 Molybdate [cytosol] + 0.000248 [4Fe-4S] iron-sulfur cluster [cytosol] + 4.5e-05 NADH [cytosol] + 0.000168 CoA [cytosol] + 0.234232 L-Asparagine [cytosol] + 0.437778 L-Leucine [cytosol] + 0.000223 Enterochelin [cytosol] + 0.000673 Three disacharide linked murein units (tetrapeptide crosslinked tetrapeptide (A2pm->D-ala) & tetrapeptide corsslinked tetrapeptide (A2pm->D-ala)) (middle of chain) [periplasm] + 0.025612 DGTP [cytosol] + 0.000223 FAD [cytosol] + 9.8e-05 Succinyl-CoA [cytosol] -> 75.3772 H+ [cytosol] + 75.3772 ADP [cytosol] + 75.3732 Phosphate [cytosol] + 0.749831 Diphosphate [cytosol]

Valine, leucine, and isoleucine metabolism
1. 2-Oxo-4-methyl-3-carboxypentanoate decarboxylation (OMCDC), EC 1.1.1.85
   H+ + 3-Carboxy-4-methyl-2-oxopentanoate -> 4-Methyl-2-oxopentanoate + CO2  (cytosol)
   Genes: none (spontaneous)

Methylglyoxal Metabolism
1. Aminoacetone:oxygen oxidoreductase(deaminating)(flavin-containing) (AACTOOR), EC 1.4.3.4, 1.4.3.21, 1.4.3.6
   O2 + Aminoacetone + H2O -> Ammonium + Methylglyoxal + Hydrogen peroxide  (cytosol)
2. L-Lactaldehyde:NADP+ 1-oxidoreductase (LALDO3), EC 1.1.1.283, 1.2.1.49
   H+ + Methylglyoxal + NADPH -> L-Lactaldehyde + NADP  (cytosol)

Nitrogen metabolism
1. Oxamate transcarbamoylase (OXAMTC), EC 2.1.3.5
   Phosphate + Oxalureate -> Oxamate + Carbamoyl phosphate  (cytosol)

Purine and Pyrimidine Biosynthesis
1. Fumarate dependent DHORD (DHORDfum), EC 1.3.98.1
   (S)-Dihydroorotate + Fumarate -> Orotate + Succinate  (cytosol)

Alternate Carbon
1. Aconitate isomerase (spontaneous) (ACONIs), EC 5.3.3.7
   Trans-Aconitate -> Cis-Aconitate  (cytosol)
   Genes: none (spontaneous)
2. Aconitate isomerase (spontaneous) (reversible) (ACONIs_REV), EC 5.3.3.7
   Cis-Aconitate -> Trans-Aconitate  (cytosol)
   Genes: none (spontaneous)

Citric Acid Cycle
1. Malate oxidase (MOX), EC 1.1.5.4
   O2 + L-Malate -> Hydrogen peroxide + Oxaloacetate  (cytosol)

Glyoxylate Metabolism
1. Dehydroglycine Hydratase (DHGLYH)
   H+ + Dehydroglycine + H2O -> Glyoxylate + Ammonium  (cytosol)
   Genes: none (spontaneous)